Cardiolipin Biosynthesis CL(10:0/16:1(11Z)/18:1(9Z)/18:1(9Z)) (PW005401)

Organism: Saccharomyces cerevisiae S288C
Source: YMDB

Reactions of these enzymes among the pathway's metabolites:
1. PA(10:0/16:1(11Z)) + Hydrogen Ion + Cytidine triphosphate => Pyrophosphate + CDP-DG(10:0/16:1(11Z)); enzyme: Phosphatidate cytidylyltransferase (CDS1), Phosphatidate cytidylyltransferase, mitochondrial (TAM41)
2. CDP-DG(10:0/16:1(11Z)) + Glycerol 3-phosphate => PGP(16:0/16:0) + Hydrogen Ion + Cytidine monophosphate; enzyme: CDP-diacylglycerol--glycerol-3-phosphate 3-phosphatidyltransferase (PGS1)
3. PGP(16:0/16:0) + water => phosphate + PG(16:0/16:0); enzyme: Phosphatidylglycerophosphatase GEP4, mitochondrial (GEP4)
4. PG(16:0/16:0) + CDP-DG(18:1(9Z)/18:1(9Z)) => Cytidine monophosphate + Hydrogen Ion + CL(10:0/16:1(11Z)/18:1(9Z)/18:1(9Z)); enzyme: Cardiolipin synthase (CRD1)
5. CL(10:0/16:1(11Z)/18:1(9Z)/18:1(9Z)) => 1-MLCL(0:0/16:0/16:0/16:0); enzyme: Cld1p (N1P9W4)
6. 2-MLCL(16:0/16:0/16:0/0:0) => CL(10:0/16:1(11Z)/18:1(9Z)/18:1(9Z)); enzyme: Taz1p (N1NWI7)

Proteins:
Probable 1-acyl-sn-glycerol-3-phosphate acyltransferase (SLC1, YDL052C, P33333); Glycerol-3-phosphate O-acyltransferase 1 (GPT1, YBL011W, P32784); Glycerol-3-phosphate O-acyltransferase 2 (GPT2, YKR067W, P36148); Lysophospholipid acyltransferase (ALE1, YOR175C, Q08548); CDP-diacylglycerol--glycerol-3-phosphate 3-phosphatidyltransferase (PGS1, YCL004W, P25578); Phosphatidate cytidylyltransferase (CDS1, YBR029C, P38221); Cardiolipin synthase (CRD1, YDL142C, Q07560); Lipase 5 (TGL5, YOR081C, Q12043); Lipase 4 (TGL4, YKR089C, P36165); Phosphatidylglycerophosphatase GEP4, mitochondrial (GEP4, YHR100C, P38812); Taz1p (N1NWI7); Cld1p (N1P9W4); Mitochondrial distribution and morphology protein 35 (MDM35, YKL053C-A, O60200); Mitochondrial distribution and morphology protein 10 (MDM10, YAL010C, P18409); Maintenance of mitochondrial morphology protein 1 (MMM1, YLL006W, P41800); Mitochondrial distribution and morphology protein 34 (MDM34, YGL219C, P53083); Phosphatidate cytidylyltransferase, mitochondrial (TAM41, YGR046W, P53230); Protein UPS1, mitochondrial (UPS1, YLR193C, Q05776); Lysophosphatidic acid:oleoyl-CoA acyltransferase 1 (LOA1, YPR139C, Q06508); Mitochondrial distribution and morphology protein 12 (MDM12, YOL009C, Q92328)

Metabolites:
Coenzyme A; Glycerol 3-phosphate; Pyrophosphate; LPA(16:0/0:0); Cytidine triphosphate; Palmityl-CoA; Dihydroxyacetone phosphate; Cytidine monophosphate; NADPH; NADP; hexadec-2-enoyl-CoA; palmitoyl-CoA; hydron; water; phosphate; PA(16:0/16:1(9Z)); CL(10:0/16:1(11Z)/18:1(9Z)/18:1(9Z)); 1-MLCL(0:0/16:0/16:0/16:0); 2-MLCL(16:0/16:0/16:0/0:0); CDP-DG(10:0/16:1(11Z)); CDP-DG(18:1(9Z)/18:1(9Z)); PA(10:0/16:1(11Z)); PGP(16:0/16:0); PG(16:0/16:0); Glycerone phosphate